One subsystem of AGORA2 Streptococcus agalactiae BSU260, a genome-scale metabolic model of Streptococcus agalactiae BSU260, version 2.01: 4 reactions and 6 genes.

1. Retinol Dehydrogenase (All-Trans), EC 1.1.1.1, 1.1.1.105
   NAD+ + All-trans-Retinol <=> H+ + NADH + All-trans-Retinal  (cytosol)
   Genes: SAG0100_RS116875 or SAG0100_RS116870 or QOR44_RS07990
   Rhea 21287; KEGG R02124; MetaNetX MNXR103439

2. Retinol Isomerase (11-Cis), EC 5.2.1.7
   All-trans-Retinol <=> 11-cis-retinol  (cytosol)
   Genes: tpiA
   MetaNetX MNXR104002

3. Long-Chain-Alcohol O-Fatty-Acyltransferase, EC 2.3.1.75, 2.3.1.76, 2.3.1.135
   Palmitoyl-CoA (n-C16:0CoA) + 11-cis-retinol <=> 11-Cis-Retinyl-Palmitate + CoA  (cytosol)
   Genes: SAG0100_RS117755 or WP_032455382.1
   KEGG R08381

4. Acyl-CoA:retinol O-acyltransferase
   Acyl coenzyme A + All-trans-Retinol <=> Retinyl Ester + CoA + H+  (cytosol)
   Genes: WP_032455382.1 or SAG0100_RS117755

Subsystem: Vitamin A metabolism